fwgem Ectocarpus sp6 SP: D-myo-inositol (1,4,5,6)-tetrakisphosphate biosynthesis
Organism: Ectocarpus
3 reactions and 3 genes.

reaction | equation | compartment | EC | gene rule | PMID
2.7.1.133-RXN: ATP:1D-myo-inositol-1,3,4-trisphosphate 6-phosphotransferase | D-myo-inositol (1,3,4)-trisphosphate + ATP → H+ + D-myo-inositol (1,3,4,6)-tetrakisphosphate + ADP | cytosol | - | (Ecto_sp6_S_contig54_14029_1) or (Ecto_sp6_S_contig6_14647_1) | -
2.7.1.140-RXN: ATP:1D-myo-inositol-1,3,4,6-tetrakisphosphate 5-phosphotransferase | D-myo-inositol (1,3,4,6)-tetrakisphosphate + ATP → H+ + D-myo-inositol 1,3,4,5,6-pentakisphosphate + ADP | cytosol | - | Ecto_sp6_S_contig21_6476_1 | -
RXN-7162: ATP:1D-myo-inositol-1,4,5-trisphosphate 6-phosphotransferase | D-myo-inositol (1,4,5,6)-tetrakisphosphate + ATP → H+ + D-myo-inositol 1,3,4,5,6-pentakisphosphate + ADP | cytosol | - | Ecto_sp6_S_contig21_6476_1 | -

Genes: Ecto_sp6_S_contig54_14029_1, Ecto_sp6_S_contig6_14647_1, Ecto_sp6_S_contig21_6476_1